ecModel_batch (SysBioChalmers/EnzymeConstrained_humanModels): Fatty acid activation (cytosolic) (part 3 of 4)
Organism: Homo sapiens
704 reactions and 6 genes.

- 0.0095785 prot_O14975 [extracellular] + pmet_HMR_0323_REV [cytosol] -> (11Z)-docosenoyl-CoA [cytosol] + AMP [cytosol] + PPi [cytosol]. (reversible) (No3), encoded by SLC27A2.
- 0.0095785 prot_P33121 [extracellular] + pmet_HMR_0323_REV [cytosol] -> (11Z)-docosenoyl-CoA [cytosol] + AMP [cytosol] + PPi [cytosol]. (reversible) (No4), encoded by ACSL1.
- 0.0095785 prot_Q9ULC5 [extracellular] + pmet_HMR_0323_REV [cytosol] -> (11Z)-docosenoyl-CoA [cytosol] + AMP [cytosol] + PPi [cytosol]. (reversible) (No5), encoded by ACSL5.
- 0.00023148 prot_O95573 [extracellular] + pmet_HMR_0323 [cytosol] -> ATP [cytosol] + cis-cetoleic acid [cytosol] + CoA [cytosol]. (No2), encoded by ACSL3.
- 0.00023148 prot_O14975 [extracellular] + pmet_HMR_0323 [cytosol] -> ATP [cytosol] + cis-cetoleic acid [cytosol] + CoA [cytosol]. (No3), encoded by SLC27A2.
- 0.00023148 prot_P33121 [extracellular] + pmet_HMR_0323 [cytosol] -> ATP [cytosol] + cis-cetoleic acid [cytosol] + CoA [cytosol]. (No4), encoded by ACSL1.
- 0.00023148 prot_Q9ULC5 [extracellular] + pmet_HMR_0323 [cytosol] -> ATP [cytosol] + cis-cetoleic acid [cytosol] + CoA [cytosol]. (No5), encoded by ACSL5.
- AMP + PPi + tricosanoyl-CoA -> pmet_HMR_0327 in the cytosol. (arm), encoded by ACSL4 or ACSL3 or SLC27A2 or ACSL1 or ACSL5.
- 0.00023148 prot_O60488 [extracellular] + pmet_HMR_0327 [cytosol] -> ATP [cytosol] + CoA [cytosol] + tricosanoic acid [cytosol]. (No1), encoded by ACSL4.
- ATP + CoA + tricosanoic acid -> pmet_HMR_0327_REV in the cytosol. (reversible) (arm), encoded by ACSL4 or ACSL3 or SLC27A2 or ACSL1 or ACSL5.
- 0.0095785 prot_O60488 [extracellular] + pmet_HMR_0327_REV [cytosol] -> AMP [cytosol] + PPi [cytosol] + tricosanoyl-CoA [cytosol]. (reversible) (No1), encoded by ACSL4.
- 0.0095785 prot_O95573 [extracellular] + pmet_HMR_0327_REV [cytosol] -> AMP [cytosol] + PPi [cytosol] + tricosanoyl-CoA [cytosol]. (reversible) (No2), encoded by ACSL3.
- 0.0095785 prot_O14975 [extracellular] + pmet_HMR_0327_REV [cytosol] -> AMP [cytosol] + PPi [cytosol] + tricosanoyl-CoA [cytosol]. (reversible) (No3), encoded by SLC27A2.
- 0.0095785 prot_P33121 [extracellular] + pmet_HMR_0327_REV [cytosol] -> AMP [cytosol] + PPi [cytosol] + tricosanoyl-CoA [cytosol]. (reversible) (No4), encoded by ACSL1.
- 0.0095785 prot_Q9ULC5 [extracellular] + pmet_HMR_0327_REV [cytosol] -> AMP [cytosol] + PPi [cytosol] + tricosanoyl-CoA [cytosol]. (reversible) (No5), encoded by ACSL5.
- 0.00023148 prot_O95573 [extracellular] + pmet_HMR_0327 [cytosol] -> ATP [cytosol] + CoA [cytosol] + tricosanoic acid [cytosol]. (No2), encoded by ACSL3.
- 0.00023148 prot_O14975 [extracellular] + pmet_HMR_0327 [cytosol] -> ATP [cytosol] + CoA [cytosol] + tricosanoic acid [cytosol]. (No3), encoded by SLC27A2.
- 0.00023148 prot_P33121 [extracellular] + pmet_HMR_0327 [cytosol] -> ATP [cytosol] + CoA [cytosol] + tricosanoic acid [cytosol]. (No4), encoded by ACSL1.
- 0.00023148 prot_Q9ULC5 [extracellular] + pmet_HMR_0327 [cytosol] -> ATP [cytosol] + CoA [cytosol] + tricosanoic acid [cytosol]. (No5), encoded by ACSL5.
- AMP + PPi + tetracosanoyl-CoA -> pmet_HMR_0331 in the cytosol. (arm), encoded by ACSL4 or ACSL3 or SLC27A2 or ACSL1 or ACSL5.
- 0.00023148 prot_O60488 [extracellular] + pmet_HMR_0331 [cytosol] -> ATP [cytosol] + CoA [cytosol] + lignocerate [cytosol]. (No1), encoded by ACSL4.
- ATP + CoA + lignocerate -> pmet_HMR_0331_REV in the cytosol. (reversible) (arm), encoded by ACSL4 or ACSL3 or SLC27A2 or ACSL1 or ACSL5.
- 0.0095785 prot_O60488 [extracellular] + pmet_HMR_0331_REV [cytosol] -> AMP [cytosol] + PPi [cytosol] + tetracosanoyl-CoA [cytosol]. (reversible) (No1), encoded by ACSL4.
- 0.0095785 prot_O95573 [extracellular] + pmet_HMR_0331_REV [cytosol] -> AMP [cytosol] + PPi [cytosol] + tetracosanoyl-CoA [cytosol]. (reversible) (No2), encoded by ACSL3.
- 0.0095785 prot_O14975 [extracellular] + pmet_HMR_0331_REV [cytosol] -> AMP [cytosol] + PPi [cytosol] + tetracosanoyl-CoA [cytosol]. (reversible) (No3), encoded by SLC27A2.
- 0.0095785 prot_P33121 [extracellular] + pmet_HMR_0331_REV [cytosol] -> AMP [cytosol] + PPi [cytosol] + tetracosanoyl-CoA [cytosol]. (reversible) (No4), encoded by ACSL1.
- 0.0095785 prot_Q9ULC5 [extracellular] + pmet_HMR_0331_REV [cytosol] -> AMP [cytosol] + PPi [cytosol] + tetracosanoyl-CoA [cytosol]. (reversible) (No5), encoded by ACSL5.
- 0.00023148 prot_O95573 [extracellular] + pmet_HMR_0331 [cytosol] -> ATP [cytosol] + CoA [cytosol] + lignocerate [cytosol]. (No2), encoded by ACSL3.
- 0.00023148 prot_O14975 [extracellular] + pmet_HMR_0331 [cytosol] -> ATP [cytosol] + CoA [cytosol] + lignocerate [cytosol]. (No3), encoded by SLC27A2.
- 0.00023148 prot_P33121 [extracellular] + pmet_HMR_0331 [cytosol] -> ATP [cytosol] + CoA [cytosol] + lignocerate [cytosol]. (No4), encoded by ACSL1.
- 0.00023148 prot_Q9ULC5 [extracellular] + pmet_HMR_0331 [cytosol] -> ATP [cytosol] + CoA [cytosol] + lignocerate [cytosol]. (No5), encoded by ACSL5.
- (15Z)-tetracosenoyl-CoA + AMP + PPi -> pmet_HMR_0337 in the cytosol. (arm), encoded by ACSL4 or ACSL3 or SLC27A2 or ACSL1 or ACSL5.
- 0.00023148 prot_O60488 [extracellular] + pmet_HMR_0337 [cytosol] -> ATP [cytosol] + CoA [cytosol] + nervonic acid [cytosol]. (No1), encoded by ACSL4.
- ATP + CoA + nervonic acid -> pmet_HMR_0337_REV in the cytosol. (reversible) (arm), encoded by ACSL4 or ACSL3 or SLC27A2 or ACSL1 or ACSL5.
- 0.0095785 prot_O60488 [extracellular] + pmet_HMR_0337_REV [cytosol] -> (15Z)-tetracosenoyl-CoA [cytosol] + AMP [cytosol] + PPi [cytosol]. (reversible) (No1), encoded by ACSL4.
- 0.0095785 prot_O95573 [extracellular] + pmet_HMR_0337_REV [cytosol] -> (15Z)-tetracosenoyl-CoA [cytosol] + AMP [cytosol] + PPi [cytosol]. (reversible) (No2), encoded by ACSL3.
- 0.0095785 prot_O14975 [extracellular] + pmet_HMR_0337_REV [cytosol] -> (15Z)-tetracosenoyl-CoA [cytosol] + AMP [cytosol] + PPi [cytosol]. (reversible) (No3), encoded by SLC27A2.
- 0.0095785 prot_P33121 [extracellular] + pmet_HMR_0337_REV [cytosol] -> (15Z)-tetracosenoyl-CoA [cytosol] + AMP [cytosol] + PPi [cytosol]. (reversible) (No4), encoded by ACSL1.
- 0.0095785 prot_Q9ULC5 [extracellular] + pmet_HMR_0337_REV [cytosol] -> (15Z)-tetracosenoyl-CoA [cytosol] + AMP [cytosol] + PPi [cytosol]. (reversible) (No5), encoded by ACSL5.
- 0.00023148 prot_O95573 [extracellular] + pmet_HMR_0337 [cytosol] -> ATP [cytosol] + CoA [cytosol] + nervonic acid [cytosol]. (No2), encoded by ACSL3.
- 0.00023148 prot_O14975 [extracellular] + pmet_HMR_0337 [cytosol] -> ATP [cytosol] + CoA [cytosol] + nervonic acid [cytosol]. (No3), encoded by SLC27A2.
- 0.00023148 prot_P33121 [extracellular] + pmet_HMR_0337 [cytosol] -> ATP [cytosol] + CoA [cytosol] + nervonic acid [cytosol]. (No4), encoded by ACSL1.
- 0.00023148 prot_Q9ULC5 [extracellular] + pmet_HMR_0337 [cytosol] -> ATP [cytosol] + CoA [cytosol] + nervonic acid [cytosol]. (No5), encoded by ACSL5.
- AMP + hexacosanoyl-CoA + PPi -> pmet_HMR_0341 in the cytosol. (arm), encoded by ACSL4 or ACSL3 or SLC27A2 or ACSL1 or ACSL5.
- 0.00023148 prot_O60488 [extracellular] + pmet_HMR_0341 [cytosol] -> ATP [cytosol] + cerotic acid [cytosol] + CoA [cytosol]. (No1), encoded by ACSL4.
- ATP + cerotic acid + CoA -> pmet_HMR_0341_REV in the cytosol. (reversible) (arm), encoded by ACSL4 or ACSL3 or SLC27A2 or ACSL1 or ACSL5.
- 0.0095785 prot_O60488 [extracellular] + pmet_HMR_0341_REV [cytosol] -> AMP [cytosol] + hexacosanoyl-CoA [cytosol] + PPi [cytosol]. (reversible) (No1), encoded by ACSL4.
- 0.0095785 prot_O95573 [extracellular] + pmet_HMR_0341_REV [cytosol] -> AMP [cytosol] + hexacosanoyl-CoA [cytosol] + PPi [cytosol]. (reversible) (No2), encoded by ACSL3.
- 0.0095785 prot_O14975 [extracellular] + pmet_HMR_0341_REV [cytosol] -> AMP [cytosol] + hexacosanoyl-CoA [cytosol] + PPi [cytosol]. (reversible) (No3), encoded by SLC27A2.
- 0.0095785 prot_P33121 [extracellular] + pmet_HMR_0341_REV [cytosol] -> AMP [cytosol] + hexacosanoyl-CoA [cytosol] + PPi [cytosol]. (reversible) (No4), encoded by ACSL1.
- 0.0095785 prot_Q9ULC5 [extracellular] + pmet_HMR_0341_REV [cytosol] -> AMP [cytosol] + hexacosanoyl-CoA [cytosol] + PPi [cytosol]. (reversible) (No5), encoded by ACSL5.
- 0.00023148 prot_O95573 [extracellular] + pmet_HMR_0341 [cytosol] -> ATP [cytosol] + cerotic acid [cytosol] + CoA [cytosol]. (No2), encoded by ACSL3.
- 0.00023148 prot_O14975 [extracellular] + pmet_HMR_0341 [cytosol] -> ATP [cytosol] + cerotic acid [cytosol] + CoA [cytosol]. (No3), encoded by SLC27A2.
- 0.00023148 prot_P33121 [extracellular] + pmet_HMR_0341 [cytosol] -> ATP [cytosol] + cerotic acid [cytosol] + CoA [cytosol]. (No4), encoded by ACSL1.
- 0.00023148 prot_Q9ULC5 [extracellular] + pmet_HMR_0341 [cytosol] -> ATP [cytosol] + cerotic acid [cytosol] + CoA [cytosol]. (No5), encoded by ACSL5.
- AMP + hexacosenoyl-CoA + PPi -> pmet_HMR_0345 in the cytosol. (arm), encoded by ACSL4 or ACSL3 or SLC27A2 or ACSL1 or ACSL5.
- 0.00023148 prot_O60488 [extracellular] + pmet_HMR_0345 [cytosol] -> ATP [cytosol] + CoA [cytosol] + ximenic acid [cytosol]. (No1), encoded by ACSL4.
- ATP + CoA + ximenic acid -> pmet_HMR_0345_REV in the cytosol. (reversible) (arm), encoded by ACSL4 or ACSL3 or SLC27A2 or ACSL1 or ACSL5.
- 0.0095785 prot_O60488 [extracellular] + pmet_HMR_0345_REV [cytosol] -> AMP [cytosol] + hexacosenoyl-CoA [cytosol] + PPi [cytosol]. (reversible) (No1), encoded by ACSL4.
- 0.0095785 prot_O95573 [extracellular] + pmet_HMR_0345_REV [cytosol] -> AMP [cytosol] + hexacosenoyl-CoA [cytosol] + PPi [cytosol]. (reversible) (No2), encoded by ACSL3.
- 0.0095785 prot_O14975 [extracellular] + pmet_HMR_0345_REV [cytosol] -> AMP [cytosol] + hexacosenoyl-CoA [cytosol] + PPi [cytosol]. (reversible) (No3), encoded by SLC27A2.
- 0.0095785 prot_P33121 [extracellular] + pmet_HMR_0345_REV [cytosol] -> AMP [cytosol] + hexacosenoyl-CoA [cytosol] + PPi [cytosol]. (reversible) (No4), encoded by ACSL1.
- 0.0095785 prot_Q9ULC5 [extracellular] + pmet_HMR_0345_REV [cytosol] -> AMP [cytosol] + hexacosenoyl-CoA [cytosol] + PPi [cytosol]. (reversible) (No5), encoded by ACSL5.
- 0.00023148 prot_O95573 [extracellular] + pmet_HMR_0345 [cytosol] -> ATP [cytosol] + CoA [cytosol] + ximenic acid [cytosol]. (No2), encoded by ACSL3.
- 0.00023148 prot_O14975 [extracellular] + pmet_HMR_0345 [cytosol] -> ATP [cytosol] + CoA [cytosol] + ximenic acid [cytosol]. (No3), encoded by SLC27A2.
- 0.00023148 prot_P33121 [extracellular] + pmet_HMR_0345 [cytosol] -> ATP [cytosol] + CoA [cytosol] + ximenic acid [cytosol]. (No4), encoded by ACSL1.
- 0.00023148 prot_Q9ULC5 [extracellular] + pmet_HMR_0345 [cytosol] -> ATP [cytosol] + CoA [cytosol] + ximenic acid [cytosol]. (No5), encoded by ACSL5.
- AMP + linolenoyl-CoA + PPi -> pmet_HMR_0349 in the cytosol. (arm), encoded by ACSL4 or ACSL3 or SLC27A2 or ACSL1 or ACSL5.
- 0.00023148 prot_O60488 [extracellular] + pmet_HMR_0349 [cytosol] -> ATP [cytosol] + CoA [cytosol] + linolenate [cytosol]. (No1), encoded by ACSL4.
- ATP + CoA + linolenate -> pmet_HMR_0349_REV in the cytosol. (reversible) (arm), encoded by ACSL4 or ACSL3 or SLC27A2 or ACSL1 or ACSL5.
- 0.0095785 prot_O60488 [extracellular] + pmet_HMR_0349_REV [cytosol] -> AMP [cytosol] + linolenoyl-CoA [cytosol] + PPi [cytosol]. (reversible) (No1), encoded by ACSL4.
- 0.0095785 prot_O95573 [extracellular] + pmet_HMR_0349_REV [cytosol] -> AMP [cytosol] + linolenoyl-CoA [cytosol] + PPi [cytosol]. (reversible) (No2), encoded by ACSL3.
- 0.0095785 prot_O14975 [extracellular] + pmet_HMR_0349_REV [cytosol] -> AMP [cytosol] + linolenoyl-CoA [cytosol] + PPi [cytosol]. (reversible) (No3), encoded by SLC27A2.
- 0.0095785 prot_P33121 [extracellular] + pmet_HMR_0349_REV [cytosol] -> AMP [cytosol] + linolenoyl-CoA [cytosol] + PPi [cytosol]. (reversible) (No4), encoded by ACSL1.
- 0.0095785 prot_Q9ULC5 [extracellular] + pmet_HMR_0349_REV [cytosol] -> AMP [cytosol] + linolenoyl-CoA [cytosol] + PPi [cytosol]. (reversible) (No5), encoded by ACSL5.
- 0.00023148 prot_O95573 [extracellular] + pmet_HMR_0349 [cytosol] -> ATP [cytosol] + CoA [cytosol] + linolenate [cytosol]. (No2), encoded by ACSL3.
- 0.00023148 prot_O14975 [extracellular] + pmet_HMR_0349 [cytosol] -> ATP [cytosol] + CoA [cytosol] + linolenate [cytosol]. (No3), encoded by SLC27A2.
- 0.00023148 prot_P33121 [extracellular] + pmet_HMR_0349 [cytosol] -> ATP [cytosol] + CoA [cytosol] + linolenate [cytosol]. (No4), encoded by ACSL1.
- 0.00023148 prot_Q9ULC5 [extracellular] + pmet_HMR_0349 [cytosol] -> ATP [cytosol] + CoA [cytosol] + linolenate [cytosol]. (No5), encoded by ACSL5.
- (6Z,9Z,12Z,15Z)-octadecatetraenoyl-CoA + AMP + PPi -> pmet_HMR_0353 in the cytosol. (arm), encoded by ACSL4 or ACSL3 or SLC27A2 or ACSL1 or ACSL5.
- 0.00023148 prot_O60488 [extracellular] + pmet_HMR_0353 [cytosol] -> ATP [cytosol] + CoA [cytosol] + stearidonic acid [cytosol]. (No1), encoded by ACSL4.
- ATP + CoA + stearidonic acid -> pmet_HMR_0353_REV in the cytosol. (reversible) (arm), encoded by ACSL4 or ACSL3 or SLC27A2 or ACSL1 or ACSL5.
- 0.0095785 prot_O60488 [extracellular] + pmet_HMR_0353_REV [cytosol] -> (6Z,9Z,12Z,15Z)-octadecatetraenoyl-CoA [cytosol] + AMP [cytosol] + PPi [cytosol]. (reversible) (No1), encoded by ACSL4.
- 0.0095785 prot_O95573 [extracellular] + pmet_HMR_0353_REV [cytosol] -> (6Z,9Z,12Z,15Z)-octadecatetraenoyl-CoA [cytosol] + AMP [cytosol] + PPi [cytosol]. (reversible) (No2), encoded by ACSL3.
- 0.0095785 prot_O14975 [extracellular] + pmet_HMR_0353_REV [cytosol] -> (6Z,9Z,12Z,15Z)-octadecatetraenoyl-CoA [cytosol] + AMP [cytosol] + PPi [cytosol]. (reversible) (No3), encoded by SLC27A2.
- 0.0095785 prot_P33121 [extracellular] + pmet_HMR_0353_REV [cytosol] -> (6Z,9Z,12Z,15Z)-octadecatetraenoyl-CoA [cytosol] + AMP [cytosol] + PPi [cytosol]. (reversible) (No4), encoded by ACSL1.
- 0.0095785 prot_Q9ULC5 [extracellular] + pmet_HMR_0353_REV [cytosol] -> (6Z,9Z,12Z,15Z)-octadecatetraenoyl-CoA [cytosol] + AMP [cytosol] + PPi [cytosol]. (reversible) (No5), encoded by ACSL5.
- 0.00023148 prot_O95573 [extracellular] + pmet_HMR_0353 [cytosol] -> ATP [cytosol] + CoA [cytosol] + stearidonic acid [cytosol]. (No2), encoded by ACSL3.
- 0.00023148 prot_O14975 [extracellular] + pmet_HMR_0353 [cytosol] -> ATP [cytosol] + CoA [cytosol] + stearidonic acid [cytosol]. (No3), encoded by SLC27A2.
- 0.00023148 prot_P33121 [extracellular] + pmet_HMR_0353 [cytosol] -> ATP [cytosol] + CoA [cytosol] + stearidonic acid [cytosol]. (No4), encoded by ACSL1.
- 0.00023148 prot_Q9ULC5 [extracellular] + pmet_HMR_0353 [cytosol] -> ATP [cytosol] + CoA [cytosol] + stearidonic acid [cytosol]. (No5), encoded by ACSL5.
- (8Z,11Z,14Z,17Z)-eicosatetraenoyl-CoA + AMP + PPi -> pmet_HMR_0357 in the cytosol. (arm), encoded by ACSL4 or ACSL3 or SLC27A2 or ACSL1 or ACSL5.
- 0.00023148 prot_O60488 [extracellular] + pmet_HMR_0357 [cytosol] -> ATP [cytosol] + CoA [cytosol] + omega-3-arachidonic acid [cytosol]. (No1), encoded by ACSL4.
- ATP + CoA + omega-3-arachidonic acid -> pmet_HMR_0357_REV in the cytosol. (reversible) (arm), encoded by ACSL4 or ACSL3 or SLC27A2 or ACSL1 or ACSL5.
- 0.0095785 prot_O60488 [extracellular] + pmet_HMR_0357_REV [cytosol] -> (8Z,11Z,14Z,17Z)-eicosatetraenoyl-CoA [cytosol] + AMP [cytosol] + PPi [cytosol]. (reversible) (No1), encoded by ACSL4.
- 0.0095785 prot_O95573 [extracellular] + pmet_HMR_0357_REV [cytosol] -> (8Z,11Z,14Z,17Z)-eicosatetraenoyl-CoA [cytosol] + AMP [cytosol] + PPi [cytosol]. (reversible) (No2), encoded by ACSL3.
- 0.0095785 prot_O14975 [extracellular] + pmet_HMR_0357_REV [cytosol] -> (8Z,11Z,14Z,17Z)-eicosatetraenoyl-CoA [cytosol] + AMP [cytosol] + PPi [cytosol]. (reversible) (No3), encoded by SLC27A2.
- 0.0095785 prot_P33121 [extracellular] + pmet_HMR_0357_REV [cytosol] -> (8Z,11Z,14Z,17Z)-eicosatetraenoyl-CoA [cytosol] + AMP [cytosol] + PPi [cytosol]. (reversible) (No4), encoded by ACSL1.
- 0.0095785 prot_Q9ULC5 [extracellular] + pmet_HMR_0357_REV [cytosol] -> (8Z,11Z,14Z,17Z)-eicosatetraenoyl-CoA [cytosol] + AMP [cytosol] + PPi [cytosol]. (reversible) (No5), encoded by ACSL5.
- 0.00023148 prot_O95573 [extracellular] + pmet_HMR_0357 [cytosol] -> ATP [cytosol] + CoA [cytosol] + omega-3-arachidonic acid [cytosol]. (No2), encoded by ACSL3.
- 0.00023148 prot_O14975 [extracellular] + pmet_HMR_0357 [cytosol] -> ATP [cytosol] + CoA [cytosol] + omega-3-arachidonic acid [cytosol]. (No3), encoded by SLC27A2.
- 0.00023148 prot_P33121 [extracellular] + pmet_HMR_0357 [cytosol] -> ATP [cytosol] + CoA [cytosol] + omega-3-arachidonic acid [cytosol]. (No4), encoded by ACSL1.
- 0.00023148 prot_Q9ULC5 [extracellular] + pmet_HMR_0357 [cytosol] -> ATP [cytosol] + CoA [cytosol] + omega-3-arachidonic acid [cytosol]. (No5), encoded by ACSL5.
- (5Z,8Z,11Z,14Z,17Z)-eicosapentaenoyl-CoA + AMP + PPi -> pmet_HMR_0361 in the cytosol. (arm), encoded by ACSL4 or ACSL3 or SLC27A2 or ACSL1 or ACSL5.
- 0.00023148 prot_O60488 [extracellular] + pmet_HMR_0361 [cytosol] -> ATP [cytosol] + CoA [cytosol] + EPA [cytosol]. (No1), encoded by ACSL4.
- ATP + CoA + EPA -> pmet_HMR_0361_REV in the cytosol. (reversible) (arm), encoded by ACSL4 or ACSL3 or SLC27A2 or ACSL1 or ACSL5.
- 0.0095785 prot_O60488 [extracellular] + pmet_HMR_0361_REV [cytosol] -> (5Z,8Z,11Z,14Z,17Z)-eicosapentaenoyl-CoA [cytosol] + AMP [cytosol] + PPi [cytosol]. (reversible) (No1), encoded by ACSL4.
- 0.0095785 prot_O95573 [extracellular] + pmet_HMR_0361_REV [cytosol] -> (5Z,8Z,11Z,14Z,17Z)-eicosapentaenoyl-CoA [cytosol] + AMP [cytosol] + PPi [cytosol]. (reversible) (No2), encoded by ACSL3.
- 0.0095785 prot_O14975 [extracellular] + pmet_HMR_0361_REV [cytosol] -> (5Z,8Z,11Z,14Z,17Z)-eicosapentaenoyl-CoA [cytosol] + AMP [cytosol] + PPi [cytosol]. (reversible) (No3), encoded by SLC27A2.
- 0.0095785 prot_P33121 [extracellular] + pmet_HMR_0361_REV [cytosol] -> (5Z,8Z,11Z,14Z,17Z)-eicosapentaenoyl-CoA [cytosol] + AMP [cytosol] + PPi [cytosol]. (reversible) (No4), encoded by ACSL1.
- 0.0095785 prot_Q9ULC5 [extracellular] + pmet_HMR_0361_REV [cytosol] -> (5Z,8Z,11Z,14Z,17Z)-eicosapentaenoyl-CoA [cytosol] + AMP [cytosol] + PPi [cytosol]. (reversible) (No5), encoded by ACSL5.
- 0.00023148 prot_O95573 [extracellular] + pmet_HMR_0361 [cytosol] -> ATP [cytosol] + CoA [cytosol] + EPA [cytosol]. (No2), encoded by ACSL3.
- 0.00023148 prot_O14975 [extracellular] + pmet_HMR_0361 [cytosol] -> ATP [cytosol] + CoA [cytosol] + EPA [cytosol]. (No3), encoded by SLC27A2.
- 0.00023148 prot_P33121 [extracellular] + pmet_HMR_0361 [cytosol] -> ATP [cytosol] + CoA [cytosol] + EPA [cytosol]. (No4), encoded by ACSL1.
- 0.00023148 prot_Q9ULC5 [extracellular] + pmet_HMR_0361 [cytosol] -> ATP [cytosol] + CoA [cytosol] + EPA [cytosol]. (No5), encoded by ACSL5.
- (7Z,10Z,13Z,16Z,19Z)-docosapentaenoyl-CoA + AMP + PPi -> pmet_HMR_0365 in the cytosol. (arm), encoded by ACSL4 or ACSL3 or SLC27A2 or ACSL1 or ACSL5.
- 0.00023148 prot_O60488 [extracellular] + pmet_HMR_0365 [cytosol] -> ATP [cytosol] + CoA [cytosol] + DPA [cytosol]. (No1), encoded by ACSL4.
- ATP + CoA + DPA -> pmet_HMR_0365_REV in the cytosol. (reversible) (arm), encoded by ACSL4 or ACSL3 or SLC27A2 or ACSL1 or ACSL5.
- 0.0095785 prot_O60488 [extracellular] + pmet_HMR_0365_REV [cytosol] -> (7Z,10Z,13Z,16Z,19Z)-docosapentaenoyl-CoA [cytosol] + AMP [cytosol] + PPi [cytosol]. (reversible) (No1), encoded by ACSL4.
- 0.0095785 prot_O95573 [extracellular] + pmet_HMR_0365_REV [cytosol] -> (7Z,10Z,13Z,16Z,19Z)-docosapentaenoyl-CoA [cytosol] + AMP [cytosol] + PPi [cytosol]. (reversible) (No2), encoded by ACSL3.
- 0.0095785 prot_O14975 [extracellular] + pmet_HMR_0365_REV [cytosol] -> (7Z,10Z,13Z,16Z,19Z)-docosapentaenoyl-CoA [cytosol] + AMP [cytosol] + PPi [cytosol]. (reversible) (No3), encoded by SLC27A2.
- 0.0095785 prot_P33121 [extracellular] + pmet_HMR_0365_REV [cytosol] -> (7Z,10Z,13Z,16Z,19Z)-docosapentaenoyl-CoA [cytosol] + AMP [cytosol] + PPi [cytosol]. (reversible) (No4), encoded by ACSL1.
- 0.0095785 prot_Q9ULC5 [extracellular] + pmet_HMR_0365_REV [cytosol] -> (7Z,10Z,13Z,16Z,19Z)-docosapentaenoyl-CoA [cytosol] + AMP [cytosol] + PPi [cytosol]. (reversible) (No5), encoded by ACSL5.
- 0.00023148 prot_O95573 [extracellular] + pmet_HMR_0365 [cytosol] -> ATP [cytosol] + CoA [cytosol] + DPA [cytosol]. (No2), encoded by ACSL3.
- 0.00023148 prot_O14975 [extracellular] + pmet_HMR_0365 [cytosol] -> ATP [cytosol] + CoA [cytosol] + DPA [cytosol]. (No3), encoded by SLC27A2.
- 0.00023148 prot_P33121 [extracellular] + pmet_HMR_0365 [cytosol] -> ATP [cytosol] + CoA [cytosol] + DPA [cytosol]. (No4), encoded by ACSL1.
- 0.00023148 prot_Q9ULC5 [extracellular] + pmet_HMR_0365 [cytosol] -> ATP [cytosol] + CoA [cytosol] + DPA [cytosol]. (No5), encoded by ACSL5.
- (9Z,12Z,15Z,18Z,21Z)-TPA + ATP + CoA -> pmet_HMR_0369 in the cytosol. (arm), encoded by ACSL4 or ACSL3 or SLC27A2 or ACSL1 or ACSL5.
- 0.0095785 prot_O60488 [extracellular] + pmet_HMR_0369 [cytosol] -> (9Z,12Z,15Z,18Z,21Z)-tetracosapentaenoyl-CoA [cytosol] + AMP [cytosol] + PPi [cytosol]. (No1), encoded by ACSL4.
- (9Z,12Z,15Z,18Z,21Z)-tetracosapentaenoyl-CoA + AMP + PPi -> pmet_HMR_0369_REV in the cytosol. (reversible) (arm), encoded by ACSL4 or ACSL3 or SLC27A2 or ACSL1 or ACSL5.
- 0.00023148 prot_O60488 [extracellular] + pmet_HMR_0369_REV [cytosol] -> (9Z,12Z,15Z,18Z,21Z)-TPA [cytosol] + ATP [cytosol] + CoA [cytosol]. (reversible) (No1), encoded by ACSL4.
- 0.00023148 prot_O95573 [extracellular] + pmet_HMR_0369_REV [cytosol] -> (9Z,12Z,15Z,18Z,21Z)-TPA [cytosol] + ATP [cytosol] + CoA [cytosol]. (reversible) (No2), encoded by ACSL3.
- 0.00023148 prot_O14975 [extracellular] + pmet_HMR_0369_REV [cytosol] -> (9Z,12Z,15Z,18Z,21Z)-TPA [cytosol] + ATP [cytosol] + CoA [cytosol]. (reversible) (No3), encoded by SLC27A2.
- 0.00023148 prot_P33121 [extracellular] + pmet_HMR_0369_REV [cytosol] -> (9Z,12Z,15Z,18Z,21Z)-TPA [cytosol] + ATP [cytosol] + CoA [cytosol]. (reversible) (No4), encoded by ACSL1.
- 0.00023148 prot_Q9ULC5 [extracellular] + pmet_HMR_0369_REV [cytosol] -> (9Z,12Z,15Z,18Z,21Z)-TPA [cytosol] + ATP [cytosol] + CoA [cytosol]. (reversible) (No5), encoded by ACSL5.
- 0.0095785 prot_O95573 [extracellular] + pmet_HMR_0369 [cytosol] -> (9Z,12Z,15Z,18Z,21Z)-tetracosapentaenoyl-CoA [cytosol] + AMP [cytosol] + PPi [cytosol]. (No2), encoded by ACSL3.
- 0.0095785 prot_O14975 [extracellular] + pmet_HMR_0369 [cytosol] -> (9Z,12Z,15Z,18Z,21Z)-tetracosapentaenoyl-CoA [cytosol] + AMP [cytosol] + PPi [cytosol]. (No3), encoded by SLC27A2.
- 0.0095785 prot_P33121 [extracellular] + pmet_HMR_0369 [cytosol] -> (9Z,12Z,15Z,18Z,21Z)-tetracosapentaenoyl-CoA [cytosol] + AMP [cytosol] + PPi [cytosol]. (No4), encoded by ACSL1.
- 0.0095785 prot_Q9ULC5 [extracellular] + pmet_HMR_0369 [cytosol] -> (9Z,12Z,15Z,18Z,21Z)-tetracosapentaenoyl-CoA [cytosol] + AMP [cytosol] + PPi [cytosol]. (No5), encoded by ACSL5.
- (6Z,9Z,12Z,15Z,18Z,21Z)-THA + ATP + CoA -> pmet_HMR_0373 in the cytosol. (arm), encoded by ACSL4 or ACSL3 or SLC27A2 or ACSL1 or ACSL5.
- 0.0095785 prot_O60488 [extracellular] + pmet_HMR_0373 [cytosol] -> (6Z,9Z,12Z,15Z,18Z,21Z)-tetracosahexaenoyl-CoA [cytosol] + AMP [cytosol] + PPi [cytosol]. (No1), encoded by ACSL4.
- (6Z,9Z,12Z,15Z,18Z,21Z)-tetracosahexaenoyl-CoA + AMP + PPi -> pmet_HMR_0373_REV in the cytosol. (reversible) (arm), encoded by ACSL4 or ACSL3 or SLC27A2 or ACSL1 or ACSL5.
- 0.00023148 prot_O60488 [extracellular] + pmet_HMR_0373_REV [cytosol] -> (6Z,9Z,12Z,15Z,18Z,21Z)-THA [cytosol] + ATP [cytosol] + CoA [cytosol]. (reversible) (No1), encoded by ACSL4.
- 0.00023148 prot_O95573 [extracellular] + pmet_HMR_0373_REV [cytosol] -> (6Z,9Z,12Z,15Z,18Z,21Z)-THA [cytosol] + ATP [cytosol] + CoA [cytosol]. (reversible) (No2), encoded by ACSL3.
- 0.00023148 prot_O14975 [extracellular] + pmet_HMR_0373_REV [cytosol] -> (6Z,9Z,12Z,15Z,18Z,21Z)-THA [cytosol] + ATP [cytosol] + CoA [cytosol]. (reversible) (No3), encoded by SLC27A2.
- 0.00023148 prot_P33121 [extracellular] + pmet_HMR_0373_REV [cytosol] -> (6Z,9Z,12Z,15Z,18Z,21Z)-THA [cytosol] + ATP [cytosol] + CoA [cytosol]. (reversible) (No4), encoded by ACSL1.
- 0.00023148 prot_Q9ULC5 [extracellular] + pmet_HMR_0373_REV [cytosol] -> (6Z,9Z,12Z,15Z,18Z,21Z)-THA [cytosol] + ATP [cytosol] + CoA [cytosol]. (reversible) (No5), encoded by ACSL5.
- 0.0095785 prot_O95573 [extracellular] + pmet_HMR_0373 [cytosol] -> (6Z,9Z,12Z,15Z,18Z,21Z)-tetracosahexaenoyl-CoA [cytosol] + AMP [cytosol] + PPi [cytosol]. (No2), encoded by ACSL3.
- 0.0095785 prot_O14975 [extracellular] + pmet_HMR_0373 [cytosol] -> (6Z,9Z,12Z,15Z,18Z,21Z)-tetracosahexaenoyl-CoA [cytosol] + AMP [cytosol] + PPi [cytosol]. (No3), encoded by SLC27A2.
- 0.0095785 prot_P33121 [extracellular] + pmet_HMR_0373 [cytosol] -> (6Z,9Z,12Z,15Z,18Z,21Z)-tetracosahexaenoyl-CoA [cytosol] + AMP [cytosol] + PPi [cytosol]. (No4), encoded by ACSL1.
- 0.0095785 prot_Q9ULC5 [extracellular] + pmet_HMR_0373 [cytosol] -> (6Z,9Z,12Z,15Z,18Z,21Z)-tetracosahexaenoyl-CoA [cytosol] + AMP [cytosol] + PPi [cytosol]. (No5), encoded by ACSL5.
- (4Z,7Z,10Z,13Z,16Z,19Z)-docosahexaenoyl-CoA + AMP + PPi -> pmet_HMR_0377 in the cytosol. (arm), encoded by ACSL4 or ACSL3 or SLC27A2 or ACSL1 or ACSL5.
- 0.00023148 prot_O60488 [extracellular] + pmet_HMR_0377 [cytosol] -> ATP [cytosol] + CoA [cytosol] + DHA [cytosol]. (No1), encoded by ACSL4.
- ATP + CoA + DHA -> pmet_HMR_0377_REV in the cytosol. (reversible) (arm), encoded by ACSL4 or ACSL3 or SLC27A2 or ACSL1 or ACSL5.
- 0.0095785 prot_O60488 [extracellular] + pmet_HMR_0377_REV [cytosol] -> (4Z,7Z,10Z,13Z,16Z,19Z)-docosahexaenoyl-CoA [cytosol] + AMP [cytosol] + PPi [cytosol]. (reversible) (No1), encoded by ACSL4.
- 0.0095785 prot_O95573 [extracellular] + pmet_HMR_0377_REV [cytosol] -> (4Z,7Z,10Z,13Z,16Z,19Z)-docosahexaenoyl-CoA [cytosol] + AMP [cytosol] + PPi [cytosol]. (reversible) (No2), encoded by ACSL3.
- 0.0095785 prot_O14975 [extracellular] + pmet_HMR_0377_REV [cytosol] -> (4Z,7Z,10Z,13Z,16Z,19Z)-docosahexaenoyl-CoA [cytosol] + AMP [cytosol] + PPi [cytosol]. (reversible) (No3), encoded by SLC27A2.
- 0.0095785 prot_P33121 [extracellular] + pmet_HMR_0377_REV [cytosol] -> (4Z,7Z,10Z,13Z,16Z,19Z)-docosahexaenoyl-CoA [cytosol] + AMP [cytosol] + PPi [cytosol]. (reversible) (No4), encoded by ACSL1.
- 0.0095785 prot_Q9ULC5 [extracellular] + pmet_HMR_0377_REV [cytosol] -> (4Z,7Z,10Z,13Z,16Z,19Z)-docosahexaenoyl-CoA [cytosol] + AMP [cytosol] + PPi [cytosol]. (reversible) (No5), encoded by ACSL5.
- 0.00023148 prot_O95573 [extracellular] + pmet_HMR_0377 [cytosol] -> ATP [cytosol] + CoA [cytosol] + DHA [cytosol]. (No2), encoded by ACSL3.
- 0.00023148 prot_O14975 [extracellular] + pmet_HMR_0377 [cytosol] -> ATP [cytosol] + CoA [cytosol] + DHA [cytosol]. (No3), encoded by SLC27A2.
- 0.00023148 prot_P33121 [extracellular] + pmet_HMR_0377 [cytosol] -> ATP [cytosol] + CoA [cytosol] + DHA [cytosol]. (No4), encoded by ACSL1.
- 0.00023148 prot_Q9ULC5 [extracellular] + pmet_HMR_0377 [cytosol] -> ATP [cytosol] + CoA [cytosol] + DHA [cytosol]. (No5), encoded by ACSL5.
- (11Z,14Z,17Z)-eicosatrienoic acid + ATP + CoA -> pmet_HMR_0381 in the cytosol. (arm), encoded by ACSL4 or ACSL3 or SLC27A2 or ACSL1 or ACSL5.
- 0.0095785 prot_O60488 [extracellular] + pmet_HMR_0381 [cytosol] -> (11Z,14Z,17Z)-eicosatrienoyl-CoA [cytosol] + AMP [cytosol] + PPi [cytosol]. (No1), encoded by ACSL4.
- (11Z,14Z,17Z)-eicosatrienoyl-CoA + AMP + PPi -> pmet_HMR_0381_REV in the cytosol. (reversible) (arm), encoded by ACSL4 or ACSL3 or SLC27A2 or ACSL1 or ACSL5.
- 0.00023148 prot_O60488 [extracellular] + pmet_HMR_0381_REV [cytosol] -> (11Z,14Z,17Z)-eicosatrienoic acid [cytosol] + ATP [cytosol] + CoA [cytosol]. (reversible) (No1), encoded by ACSL4.
- 0.00023148 prot_O95573 [extracellular] + pmet_HMR_0381_REV [cytosol] -> (11Z,14Z,17Z)-eicosatrienoic acid [cytosol] + ATP [cytosol] + CoA [cytosol]. (reversible) (No2), encoded by ACSL3.
- 0.00023148 prot_O14975 [extracellular] + pmet_HMR_0381_REV [cytosol] -> (11Z,14Z,17Z)-eicosatrienoic acid [cytosol] + ATP [cytosol] + CoA [cytosol]. (reversible) (No3), encoded by SLC27A2.
- 0.00023148 prot_P33121 [extracellular] + pmet_HMR_0381_REV [cytosol] -> (11Z,14Z,17Z)-eicosatrienoic acid [cytosol] + ATP [cytosol] + CoA [cytosol]. (reversible) (No4), encoded by ACSL1.
- 0.00023148 prot_Q9ULC5 [extracellular] + pmet_HMR_0381_REV [cytosol] -> (11Z,14Z,17Z)-eicosatrienoic acid [cytosol] + ATP [cytosol] + CoA [cytosol]. (reversible) (No5), encoded by ACSL5.
- 0.0095785 prot_O95573 [extracellular] + pmet_HMR_0381 [cytosol] -> (11Z,14Z,17Z)-eicosatrienoyl-CoA [cytosol] + AMP [cytosol] + PPi [cytosol]. (No2), encoded by ACSL3.
- 0.0095785 prot_O14975 [extracellular] + pmet_HMR_0381 [cytosol] -> (11Z,14Z,17Z)-eicosatrienoyl-CoA [cytosol] + AMP [cytosol] + PPi [cytosol]. (No3), encoded by SLC27A2.
- 0.0095785 prot_P33121 [extracellular] + pmet_HMR_0381 [cytosol] -> (11Z,14Z,17Z)-eicosatrienoyl-CoA [cytosol] + AMP [cytosol] + PPi [cytosol]. (No4), encoded by ACSL1.
- 0.0095785 prot_Q9ULC5 [extracellular] + pmet_HMR_0381 [cytosol] -> (11Z,14Z,17Z)-eicosatrienoyl-CoA [cytosol] + AMP [cytosol] + PPi [cytosol]. (No5), encoded by ACSL5.